2014_08_27_model (marichards/methanococcus): Propanoate metabolism
Organism: an organism or community that the file does not name
4 reactions and 1 gene.
The model file names no subsystems; reactions are grouped by the subsystem or pathway that their identifiers have in BiGG, VMH, KEGG or MetaCyc, so a group may be only a fragment of its pathway.

reaction | equation | compartment | EC | gene rule | PMID
rxn00675_c0: Propinol adenylate:CoA ligase (AMP-forming) | CoA + Propionyladenylate → AMP + Propionyl-CoA | cytosol | 6.2.1.1, 6.2.1.17 | mmp0148 | -
rxn00669_c0: Propanoate:CoA ligase (ADP-forming) | CoA + ATP + Propionate ⇌ Phosphate + ADP + Propionyl-CoA | cytosol | 6.2.1.13 | mmp0148 | -
rxn00986_c0: Propanoate:CoA ligase (AMP-forming) | PPi + Propionyladenylate → H + ATP + Propionate | cytosol | 6.2.1.1, 6.2.1.17 | mmp0148 | -
rxn00258_c0: Malonyl-CoA:pyruvate carboxyltransferase | Acetyl-CoA + Oxaloacetate → Pyruvate + Malonyl-CoA | cytosol | 2.1.3.1 | - | -